One subsystem of 329854.497 (emmamglass/ProbioticsAndWomensHealth), a genome-scale metabolic model of Bacteroides intestinalis: 12 reactions and 58 genes.
The model file names no subsystems; reactions are grouped by the subsystem or pathway that their identifiers have in BiGG, VMH, KEGG or MetaCyc, so a group may be only a fragment of its pathway.
Identifiers like bis:DXK01_019565 are KEGG genes, often of other species, which seem to stand in for this genome's matching genes.

1. R06088, EC 3.2.1.20, 3.2.1.26, 3.2.1.48
   H2O + Sucrose <=> FRUCTOSE + ALPHA-D-GLUCOSE  (cytosol)
   Genes: bis:DXK01_019565 or bis:DXK01_021345 or gwc:GWCH70_0704 or bis:DXK01_020565 or hor:Hore_03670 or hor:Hore_19090 or bis:DXK01_015625 or mas:Mahau_2677 or bis:DXK01_010705 or bcel:BcellWH2_04836 or bis:DXK01_004960 or hqi:H9L05_15430 or bis:DXK01_013485 or bis:DXK01_001815 or bis:DXK01_004430 or bis:DXK01_005745 or hyj:FHG12_11455 or kpj:N559_3834 or bcel:BcellWH2_01209 or ruf:TH63_00410

2. maltose glucohydrolase, EC 3.2.1.20
   Maltose + H2O <=> 2 ALPHA-D-GLUCOSE  (cytosol)
   Genes: bis:DXK01_019565 or gwc:GWCH70_0704 or bis:DXK01_020565 or hor:Hore_03670 or hor:Hore_19090 or bis:DXK01_015625 or mas:Mahau_2677 or bis:DXK01_010705 or bcel:BcellWH2_04836 or bis:DXK01_004960 or hqi:H9L05_15430 or bis:DXK01_013485 or bis:DXK01_001815 or bis:DXK01_004430 or bis:DXK01_005745 or hyj:FHG12_11455 or bcel:BcellWH2_01209 or ruf:TH63_00410

3. Maltose:phosphate 1-beta-D-glucosyltransferase, EC 2.4.1.8
   beta-D-Glucose 1-phosphate + ALPHA-D-GLUCOSE => Phosphate + Maltose  (cytosol)
   Genes: bis:DXK01_021085

4. Hexokinase, EC 2.7.1.1, 2.7.1.4
   ATP + FRUCTOSE <=> ADP + H+ + 6-O-phosphonato-beta-D-fructofuranose  (cytosol)
   Genes: bis:DXK01_021310 or bis:DXK01_003985 or bme:BMEI1779

5. 1,4-alpha-D-Glucan:orthophosphate alpha-D-glucosyltransferase, EC 2.4.1.1
   Glucose-1-phosphate + Amylose <=> Phosphate + Starch  (cytosol)
   Genes: bis:DXK01_020865 or ttz:FHG85_03040 or cpf:CPF_1087 or bis:DXK01_000145 or scd:Spica_0085 or theu:HPC62_18380 or bis:DXK01_015085

6. D-Glucoside glucohydrolase, EC 3.2.1.21
   D-Glucoside + H2O <=> ROH + D-Glucose  (cytosol)
   Genes: bis:DXK01_002555 or bis:DXK01_003930 or bis:DXK01_002480 or dun:FDZ78_00815 or bis:DXK01_008735 or bis:DXK01_019555 or bis:DXK01_005890 or bis:DXK01_005260 or bis:DXK01_011185 or bis:DXK01_003035 or bis:DXK01_003420 or bis:DXK01_012840 or bis:DXK01_012955 or lpk:LACPI_0678 or salh:HMF8227_00894 or bis:DXK01_002960 or bis:DXK01_008695 or sde:Sde_0475 or bis:DXK01_011595 or bfs:BF9343_2818

7. Alpha,Alpha-Trehalase (Vacuolar), EC 3.2.1.28
   TRHL + H2O <=> 2 D-Glucose  (cytosol)
   Genes: msv:Mesil_0668 or zga:ZOBELLIA_239

8. Cellobiose Glucohydrolase, EC 3.2.1.21
   CELB + H2O <=> 2 beta-D-Glucose  (cytosol)
   Genes: bis:DXK01_002555 or bis:DXK01_003930 or bis:DXK01_002480 or dun:FDZ78_00815 or bis:DXK01_008735 or bis:DXK01_019555 or bis:DXK01_005890 or bis:DXK01_005260 or bis:DXK01_011185 or bis:DXK01_003035 or bis:DXK01_003420 or bis:DXK01_012840 or bis:DXK01_012955 or lpk:LACPI_0678 or salh:HMF8227_00894 or bis:DXK01_002960 or bis:DXK01_008695 or sde:Sde_0475 or bis:DXK01_011595 or bfs:BF9343_2818

9. Beta-Fructofuranosidase, EC 3.2.1.26
   6-Phosphosucrose + H2O <=> D-glucose-6-phosphate + D-Fructose  (cytosol)
   Genes: bis:DXK01_021345 or kpj:N559_3834

10. beta-D-Glucose 1-phosphate 1,6-phosphomutase, EC 5.4.2.6
   beta-D-Glucose 1-phosphate <=> beta-D-Glucose 6-phosphate  (cytosol)
   Genes: dys:G7050_16085 or bzg:C4H11_02055

11. Udp-Glucuronate Decarboxylase, EC 4.1.1.35
   H+ + UDPglucuronate => UDP-xylose + CO2  (cytosol)
   Genes: bis:DXK01_017515

12. UDP glucuronic epimerase, EC 5.1.3.6
   UDPglucuronate <=> UDPgalacturonate  (cytosol)
   Genes: deo:CAY53_10930 or bis:DXK01_018765

Subsystem: Starch and sucrose metabolism